# C5-Branched dibasic acid metabolism - Sporosarcina sp. Te-1
KEGG pathway spoo00660
Organism: Sporosarcina sp. Te-1 (Prokaryotes > Bacteria > Bacilli > Sporosarcina)
Genes are placed on KEGG's reference pathway by orthology. The organism may not use every step.
Class: Metabolism > Carbohydrate metabolism

## Isoleucine biosynthesis, pyruvate => 2-oxobutanoate (module M00535, partly present)
1) Pyruvate => (R)-2-Methylmalate. Reaction R07399. No gene is listed for this step.
2) (R)-2-Methylmalate <=> 2-Methylmaleate. (R)-2-Methylmalate <=> 2-Methylmaleate + H2O (R03896, EC 4.2.1.35). Catalysed by 3-isopropylmalate/(R)-2-methylmalate dehydratase large subunit: leuC (J3U78_20585); 3-isopropylmalate/(R)-2-methylmalate dehydratase small subunit: leuD (J3U78_20590).
3) 2-Methylmaleate <=> D-erythro-3-Methylmalate. 2-Methylmaleate + H2O <=> D-erythro-3-Methylmalate (R03898, EC 4.2.1.35). Catalysed by 3-isopropylmalate/(R)-2-methylmalate dehydratase large subunit: leuC; 3-isopropylmalate/(R)-2-methylmalate dehydratase small subunit: leuD.
4) D-erythro-3-Methylmalate <=> 2-Oxobutanoate. 2-Oxobutanoate + CO2 + NADH + H+ <=> D-erythro-3-Methylmalate + NAD+ (R00994, EC 1.1.1.85). Catalysed by 3-isopropylmalate dehydrogenase: leuB (J3U78_20580).

## Further reactions
- Pyruvate => (S)-2-Acetolactate. (S)-2-Acetolactate + CO2 <=> 2 Pyruvate (R00226, EC 2.2.1.6). Catalysed by acetolactate synthase I/II/III large subunit: J3U78_19570, ilvB (J3U78_20560); acetolactate synthase I/III small subunit: ilvN (J3U78_20565).
- Itaconate <=> Itaconyl-CoA. ATP + Itaconate + CoA <=> ADP + Orthophosphate + Itaconyl-CoA (R02404, EC 6.2.1.5). Catalysed by succinyl-CoA synthetase alpha subunit: sucD (J3U78_05845); succinyl-CoA synthetase beta subunit: sucC (J3U78_05850).
